Glutamate metabolism in an organism or community that the file does not name
Subsystem of SRR9206445.asm1 (Gibbons-Lab/2021_microbiome_course_data), a genome-scale metabolic model of an organism or community that the file does not name. It holds 8 reactions and 16 genes.
The model file names no subsystems; reactions are grouped by the subsystem or pathway that their identifiers have in BiGG, VMH, KEGG or MetaCyc, so a group may be only a fragment of its pathway.

1. Glutaminase, EC 1.4.1.13, 1.4.7.1, 3.5.1.2, 3.5.1.38, 4.3.3.6, 6.3.4.2, 6.3.5.2, 6.3.5.4, 6.3.5.5
   L-Glutamine + H2O → L-Glutamate + Ammonium  (periplasm)
   Genes: k141_51_149 or k141_57_23

2. Glutamine synthetase, EC 6.3.1.2
   ATP + L-Glutamate + Ammonium → ADP + L-Glutamine + H+ + Phosphate  (cytosol)
   Genes: k141_17_27

3. Glutaminase, EC 1.4.1.13, 1.4.7.1, 3.5.1.2, 3.5.1.38, 4.3.3.6, 6.3.4.2, 6.3.5.2, 6.3.5.4, 6.3.5.5
   L-Glutamine + H2O → L-Glutamate + Ammonium  (cytosol)
   Genes: k141_138_89 or k141_30_9 or k141_45_56 or k141_51_149 or k141_57_29 or k141_57_53 or k141_57_54 or k141_62_20

4. Glutamate Decarboxylase, EC 4.1.1.15
   L-Glutamate + H+ → 4-Aminobutanoate + CO2  (cytosol)
   Genes: k141_45_55 or k141_68_140

5. Glutamate dehydrogenase  NAD, EC 1.4.1.2, 1.4.1.3, 1.4.1.4
   L-Glutamate + H2O + NAD+ ⇌ 2-Oxoglutarate + H+ + NADH + Ammonium  (cytosol)
   Genes: k141_100_10

6. Glutamate dehydrogenase (NADP), EC 1.4.1.13, 1.4.1.3, 1.4.1.4
   L-Glutamate + H2O + NADP+ ⇌ 2-Oxoglutarate + H+ + NADPH + Ammonium  (cytosol)
   Genes: k141_100_10 or (k141_138_89 and k141_57_50)

7. Glutamate synthase  NADH2, EC 1.4.1.14
   2-Oxoglutarate + L-Glutamine + H+ + NADH → 2 L-Glutamate + NAD+  (cytosol)
   Genes: k141_138_89 or k141_57_50 or k141_79_23 or (k141_57_49 and k141_57_50)

8. Glutamate synthase (NADPH), EC 1.4.1.13
   2-Oxoglutarate + L-Glutamine + H+ + NADPH → 2 L-Glutamate + NADP+  (cytosol)
   Genes: k141_138_89 or k141_57_50 or k141_79_23 or (k141_138_89 and k141_57_50) or (k141_57_49 and k141_57_50)

Genes: k141_17_27, k141_45_55, k141_68_140, k141_100_10, k141_138_89, k141_57_50, k141_30_9, k141_45_56, k141_51_149, k141_57_29, k141_57_53, k141_57_54, k141_62_20, k141_57_23, k141_79_23, k141_57_49